AGORA2 Clostridium botulinum NCTC 2916: Sphingolipid metabolism
Organism: Clostridium botulinum NCTC 2916
3 reactions and 1 gene.

- N-Acetyl-D-galactosaminyl-1,4-beta-N-acetylneuraminyl-2,3-alpha-D- galactosyl-1,4-beta-D-glucosylceramide + H2O ⇌ N-acetylneuraminate + GA2 in the cytosol. N-Acetyl-D-galactosaminyl-(N-acetylneuraminyl)-D-galactosyl-D-glucosylceramide Hydrolase, encoded by CBN_RS04255.
- beta-D-Galactosyl-1,4-beta-D-glucosylceramide + N-acetylneuraminate ⇌ alpha-N-acetylneuraminosyl-(2->3)-beta-D-galactosyl-(1->4)-beta-D-glucosylceramide(1-) + H2O in the cytosol. (N-Acetylneuraminyl)-D-galactosyl-D-glucosylceramide hydrolase, encoded by CBN_RS04255.
- N-acetylneuraminosyl-D-galactosyl-N-acetyl-D-galactosaminyl-(N-acetylneuraminosyl)-D-galactosyl-D-glucosylceramide dianion + H2O → N-acetylneuraminate + ganglioside GM1 in the cytosol. Sialidase, Cytosol (Neu2), encoded by CBN_RS04255.